Cell Envelope Biosynthesis in an organism or community that the file does not name
Subsystem of iEZ481_PCA_Gluc (JuBiotech/Supplement_to_Heinzel_et_al._MaxEnt_2024), a genome-scale metabolic model of an organism or community that the file does not name. It holds 8 reactions and 8 genes.

- gdp + man1p => 3 h + pi + gdpman in the cytoplasm. rmlA2, encoded by rmlA2.
- f6p + gln-L => glu-L + gam6p in the cytoplasm. glmS, encoded by glmS.
- gam6p <=> gam1p in the cytoplasm. pmmB_2, encoded by pmmB_2.
- accoa + gam1p => coa + acgam1p in the cytoplasm. r2_3_1_157, encoded by r2_3_1_157.
- utp + acgam1p => ppi + uacgam in the cytoplasm. glmU, encoded by glmU.
- pep + uacgam => 3 h + pi + uaccg in the cytoplasm. murA, encoded by murA.
- h + nadph + uaccg => nadp + uamr in the cytoplasm. murB, encoded by murB.
- utp + g1p <=> ppi + udpg in the cytoplasm. galU1, encoded by galU1.

Genes: rmlA2, glmU, glmS, pmmB_2, r2_3_1_157, galU1, murB, murA